Organism: Homo sapiens
Category: Metabolic

Description:
A triglyceride (TG, triacylglycerol, TAG, or triacylglyceride) is an ester derived from glycerol and three fatty acids. Triglycerides are the main constituents of body fat in humans and other animals, as well as vegetable fat. They are also present in the blood to enable the bidirectional transference of adipose fat and blood glucose from the liver, and are a major component of human skin oils. (Wikipedia) De novo biosynthesis of triglycerides is also known as the phosphatidic acid pathway, and it is mainly associated with the liver and adipose tissue. All membrane-localized enzymes are coloured dark green in the image. First, dihydroxyacetone phosphate (or glycerone phosphate) from glycolysis is used by the cytosolic enzyme glycerol-3-phosphate dehydrogenase [NAD(+)] to synthesize sn-glycerol 3-phosphate. Second, the mitochondrial outer membrane enzyme glycerol-3-phosphate acyltransferase esterifies an acyl-group to the sn-1 position of sn-glycerol 3-phosphate to form 1-acyl-sn-glycerol 3-phosphate (lysophosphatidic acid or LPA). The next three steps are localized to the endoplasmic reticulum membrane. The enzyme 1-acyl-sn-glycerol-3-phosphate acyltransferase converts LPA into phosphatidic acid (1,2-diacyl-sn-glycerol 3-phosphate) by esterifying an acyl-group to the sn-2 position of the glycerol backbone. Next, magnesium-dependent phosphatidate phosphatase catalyzes the conversion of phosphatidic acid into diacylglycerol. Last, the enzyme diacylglycerol O-acyltransferase synthesizes triacylglycerol from diacylglycerol and a fatty acyl-CoA.

Proteins:
Glycerol-3-phosphate acyltransferase 1, mitochondrial (GPAM, Q9HCL2); Glycerol-3-phosphate dehydrogenase [NAD(+)], cytoplasmic (GPD1, P21695); 1-acyl-sn-glycerol-3-phosphate acyltransferase alpha (AGPAT1, Q99943); Diacylglycerol O-acyltransferase 1 (DGAT1, O75907); Phosphatidate phosphatase LPIN1 (LPIN1, Q14693)

Metabolites:
Coenzyme A; DG(i-20:0/i-15:0/0:0); Dihydroxyacetone phosphate; Glycerol 3-phosphate; Hydrogen Ion; Isoeicosanoyl-CoA; Isoheneicosanoyl-CoA; Isopentadecanoyl-CoA; LPA(i-20:0/0:0); NAD; NADH; PA(i-20:0/i-15:0); Phosphate; TG(i-20:0/i-15:0/i-21:0); Water

Steps:
1. NADH + Dihydroxyacetone phosphate + Hydrogen Ion => NAD + Glycerol 3-phosphate; catalysed by Glycerol-3-phosphate dehydrogenase [NAD(+)], cytoplasmic (GPD1)
2. Isoeicosanoyl-CoA + Glycerol 3-phosphate => Coenzyme A + LPA(i-20:0/0:0); catalysed by Glycerol-3-phosphate acyltransferase 1, mitochondrial (GPAM)
3. LPA(i-20:0/0:0) + Isopentadecanoyl-CoA => Coenzyme A + PA(i-20:0/i-15:0); catalysed by 1-acyl-sn-glycerol-3-phosphate acyltransferase alpha (AGPAT1)
4. Water + PA(i-20:0/i-15:0) => DG(i-20:0/i-15:0/0:0) + Phosphate; catalysed by Phosphatidate phosphatase LPIN1 (LPIN1)
5. DG(i-20:0/i-15:0/0:0) + Isoheneicosanoyl-CoA => Coenzyme A + TG(i-20:0/i-15:0/i-21:0); catalysed by Diacylglycerol O-acyltransferase 1 (DGAT1)

Linked pathways:
Glycolysis via Dihydroxyacetone phosphate

References:
PMID 18238778, PMID 21873652, PMID 16214399, PMID 8944226, PMID 24549054, PMID 7772607, PMID 14702039, PMID 17974005

Pathway: De Novo Triacylglycerol Biosynthesis TG(i-20:0/i-15:0/i-21:0) (SMP0040472, PW041376)